miBC2022_Pumilibacter_muris_CLA_AA_M08-draft (thh32/MiMiC2): (S)-propane-1,2-diol degradation
Organism: an organism or community that the file does not name
4 reactions and 4 genes.

1. Propane-1,3-diol:NAD+ 1-oxidoreductase, EC 1.1.1.202
   H+ + NADH + Propanal ⇌ NAD + Optal  (cytosol)
   Genes: NODE_4_length_220726_cov_371.739609_109329_111899

2. ATP:branched-chain-fatty-acid 1-phosphotransferase, EC 2.7.2.7, 2.7.2.1, 2.7.2.15, 2.7.2.14
   H+ + ATP + Isobutyrate ⇌ ADP + 2-Methylpropionyl phosphate  (cytosol)
   Genes: NODE_5_length_212698_cov_356.816241_159937_158744

3. propanal:NAD+ oxidoreductase (CoA-acylating), EC 1.2.1.87
   NAD + CoA + Propanal ⇌ H+ + NADH + Propionyl-CoA  (cytosol)
   Genes: NODE_5_length_212698_cov_356.816241_152322_150946

4. propanoyl-CoA:phosphate propanoyltransferase, EC 2.3.1.222
   Phosphate + Propionyl-CoA ⇌ CoA + Propionyl phosphate  (cytosol)
   Genes: NODE_5_length_212698_cov_356.816241_147674_147123

Genes: NODE_5_length_212698_cov_356.816241_147674_147123, NODE_4_length_220726_cov_371.739609_109329_111899, NODE_5_length_212698_cov_356.816241_159937_158744, NODE_5_length_212698_cov_356.816241_152322_150946